Purine and Pyrimidine Biosynthesis in an organism or community that the file does not name
Subsystem of SRR9206220.asm1 (Gibbons-Lab/2021_microbiome_course_data), a genome-scale metabolic model of an organism or community that the file does not name. It holds 28 reactions and 30 genes.
The model file names no subsystems; reactions are grouped by the subsystem or pathway that their identifiers have in BiGG, VMH, KEGG or MetaCyc, so a group may be only a fragment of its pathway.

1. Adenylosuccinate synthase (ADSS), EC 6.3.4.4
   L-Aspartate + GTP + IMP => N6-(1,2-Dicarboxyethyl)-AMP + GDP + 2 H+ + Phosphate  (cytosol)
   Genes: k141_997_2

2. Adenylsuccinate lyase (ADSL1r), EC 4.3.2.2
   N6-(1,2-Dicarboxyethyl)-AMP <=> AMP + Fumarate  (cytosol)
   Genes: k141_2334_2

3. Adenylosuccinate lyase (ADSL2r), EC 4.3.2.2
   (S)-2-[5-Amino-1-(5-phospho-D-ribosyl)imidazole-4-carboxamido]succinate <=> 5-Amino-1-(5-Phospho-D-ribosyl)imidazole-4-carboxamide + Fumarate  (cytosol)
   Genes: k141_2334_2

4. Phosphoribosylaminoimidazolecarboxamide formyltransferase (AICART), EC 2.1.2.3
   10-Formyltetrahydrofolate + 5-Amino-1-(5-Phospho-D-ribosyl)imidazole-4-carboxamide <=> 5-Formamido-1-(5-phospho-D-ribosyl)imidazole-4-carboxamide + 5,6,7,8-Tetrahydrofolate  (cytosol)
   Genes: k141_1041_3 or k141_335_2

5. IMP cyclohydrolase (IMPC), EC 2.1.2.3, 3.5.4.10
   H2O + IMP <=> 5-Formamido-1-(5-phospho-D-ribosyl)imidazole-4-carboxamide  (cytosol)
   Genes: k141_1041_3 or k141_335_2

6. Phosphoribosylglycinamide formyltransferase (GARFT), EC 2.1.2.2
   10-Formyltetrahydrofolate + N1-(5-Phospho-D-ribosyl)glycinamide <=> N2-Formyl-N1-(5-phospho-D-ribosyl)glycinamide + H+ + 5,6,7,8-Tetrahydrofolate  (cytosol)
   Genes: k141_1881_2 or k141_2029_1 or k141_331_19 or k141_628_1

7. Phosphoribosylformylglycinamidine synthase (PRFGS), EC 6.3.5.3
   ATP + N2-Formyl-N1-(5-phospho-D-ribosyl)glycinamide + L-Glutamine + H2O => ADP + 2-(Formamido)-N1-(5-phospho-D-ribosyl)acetamidine + L-Glutamate + 2 H+ + Phosphate  (cytosol)
   Genes: k141_2015_1 or k141_317_5

8. Phosphoribosylaminoimidazole synthase (PRAIS), EC 6.3.3.1
   ATP + 2-(Formamido)-N1-(5-phospho-D-ribosyl)acetamidine => ADP + 5-amino-1-(5-phospho-D-ribosyl)imidazole + H+ + Phosphate  (cytosol)
   Genes: k141_1881_2 or k141_2029_1

9. Phosphoribosylaminoimidazole carboxylase (AIRC2), EC 6.3.4.18
   5-amino-1-(5-phospho-D-ribosyl)imidazole + ATP + Bicarbonate => 5-phosphoribosyl-5-carboxyaminoimidazole + ADP + H+ + Phosphate  (cytosol)
   Genes: k141_206_2 or k141_331_19

10. Phosphoribosylaminoimidazole carboxylase (mutase rxn) (AIRC3), EC 5.4.99.18
   5-amino-1-(5-phospho-D-ribosyl)imidazole-4-carboxylate <=> 5-phosphoribosyl-5-carboxyaminoimidazole  (cytosol)
   Genes: k141_206_2

11. Fumarate dependent DHORD (DHORDfum), EC 1.3.98.1
   (S)-Dihydroorotate + Fumarate => Orotate + Succinate  (cytosol)
   Genes: k141_1492_3 or k141_2488_1 or k141_821_5

12. Orotate phosphoribosyltransferase (ORPT), EC 2.4.2.10
   Orotidine 5'-phosphate + Diphosphate <=> Orotate + 5-Phospho-alpha-D-ribose 1-diphosphate  (cytosol)
   Genes: k141_1142_2

13. Glutamine phosphoribosyldiphosphate amidotransferase (GLUPRT), EC 2.4.2.14
   L-Glutamine + H2O + 5-Phospho-alpha-D-ribose 1-diphosphate => L-Glutamate + Diphosphate + 5-Phospho-beta-D-ribosylamine  (cytosol)
   Genes: k141_241_2

14. Phosphoribosylglycinamide synthase (PRAGSr), EC 6.3.4.13
   ATP + Glycine + 5-Phospho-beta-D-ribosylamine <=> ADP + N1-(5-Phospho-D-ribosyl)glycinamide + H+ + Phosphate  (cytosol)
   Genes: k141_1881_2 or k141_2029_1

15. GAR transformylase-T (GART), EC 2.1.2.-
   ATP + Formate + N1-(5-Phospho-D-ribosyl)glycinamide => ADP + N2-Formyl-N1-(5-phospho-D-ribosyl)glycinamide + H+ + Phosphate  (cytosol)
   Genes: k141_331_19

16. Aspartate carbamoyltransferase (ASPCT), EC 2.1.3.2
   L-Aspartate + Carbamoyl phosphate => N-Carbamoyl-L-aspartate + H+ + Phosphate  (cytosol)
   Genes: k141_148_1 or k141_820_2

17. Dihydroorotase (DHORTS), EC 3.5.2.3
   (S)-Dihydroorotate + H2O <=> N-Carbamoyl-L-aspartate + H+  (cytosol)
   Genes: k141_133_3 or k141_148_1 or k141_1895_2

18. CTP synthase (glutamine) (CTPS2), EC 6.3.4.2
   ATP + L-Glutamine + H2O + UTP => ADP + CTP + L-Glutamate + 2 H+ + Phosphate  (cytosol)
   Genes: k141_1634_1

19. Dihydoorotic acid dehydrogenase (quinone8) (DHORD2)
   (S)-Dihydroorotate + Ubiquinone-8 => Orotate + Ubiquinol-8  (cytosol)
   Genes: k141_2488_1 or (k141_1492_2 and k141_1492_3) or (k141_1492_2 and k141_821_5)

20. Dihydroorotic acid (menaquinone-8) (DHORD5)
   (S)-Dihydroorotate + Menaquinone 8 => Menaquinol 8 + Orotate  (cytosol)
   Genes: k141_2488_1 or (k141_1492_2 and k141_1492_3)

21. Dihydoorotic acid dehydrogenase  irreversible (DHORDi), EC 1.3.99.11
   (S)-Dihydroorotate + O2 => Hydrogen peroxide + Orotate  (cytosol)
   Genes: k141_1492_3 or k141_2488_1 or k141_821_5 or (k141_1492_2 and k141_1492_3)

22. IMP dehydrogenase (IMPD), EC 1.1.1.205
   H2O + IMP + NAD+ => H+ + NADH + Xanthosine 5'-phosphate  (cytosol)
   Genes: k141_1494_3

23. GMP synthase (GMPS), EC 6.3.5.2
   ATP + Ammonium + Xanthosine 5'-phosphate => AMP + GMP + 2 H+ + Diphosphate  (cytosol)
   Genes: k141_1115_1 or k141_2385_2

24. Guanylate kinase  GMPdATP (GK2), EC 2.7.4.8
   DATP + GMP <=> DADP + GDP  (cytosol)
   Genes: k141_263_4

25. GMP synthase (GMPS2), EC 6.3.5.2
   ATP + L-Glutamine + H2O + Xanthosine 5'-phosphate => AMP + L-Glutamate + GMP + 2 H+ + Diphosphate  (cytosol)
   Genes: k141_1115_1 or k141_2385_2

26. Orotidine-5'-phosphate decarboxylase (OMPDC), EC 4.1.1.23
   H+ + Orotidine 5'-phosphate => CO2 + UMP  (cytosol)

27. Phosphoribosylaminoimidazolesuccinocarboxamide synthase (PRASCSi), EC 6.3.2.6
   5-amino-1-(5-phospho-D-ribosyl)imidazole-4-carboxylate + L-Aspartate + ATP => (S)-2-[5-Amino-1-(5-phospho-D-ribosyl)imidazole-4-carboxamido]succinate + ADP + H+ + Phosphate  (cytosol)
   Genes: k141_2000_5

28. YUMP synthetase (YUMPS)
   Alpha-D-Ribose 5-phosphate + Uracil <=> H2O + Pseudouridine 5 phosphate  (cytosol)
   Genes: k141_2637_4 or (k141_1207_16 and k141_809_2)